Pathway: Biosynthesis of cofactors - Oleidesulfovibrio alaskensis (part 1 of 2)
KEGG pathway dde01240
Organism: Oleidesulfovibrio alaskensis (Prokaryotes > Bacteria > Thermodesulfobacteriota > Oleidesulfovibrio)
Projected from a reference pathway through KEGG orthologs, so not all of it need apply to this organism.
Class: Pathway map

## Menaquinone biosynthesis, futalosine pathway (module M00930, complete in this genome)
Step 1: Chorismate => 3-[(1-Carboxyvinyl)oxy]benzoate. Chorismate <=> 3-[(1-Carboxyvinyl)oxy]benzoate + H2O (R10666, EC 4.2.1.151). Catalysed by chorismate dehydratase: Dde_0796.
Step 2: 3-[(1-Carboxyvinyl)oxy]benzoate => 6-Amino-6-deoxyfutalosine. S-Adenosyl-L-methionine + 3-[(1-Carboxyvinyl)oxy]benzoate + H2O <=> 6-Amino-6-deoxyfutalosine + L-Methionine + HCO3- (R10667, EC 2.5.1.120). Catalysed by aminodeoxyfutalosine synthase: Dde_0798.
Step 3: 6-Amino-6-deoxyfutalosine => Futalosine. 6-Amino-6-deoxyfutalosine + H2O <=> Futalosine + Ammonia (R10695, EC 3.5.4.40). Catalysed by aminodeoxyfutalosine deaminase: Dde_2963.
Step 4: Futalosine => Dehypoxanthine futalosine. Futalosine + H2O <=> Dehypoxanthine futalosine + Hypoxanthine (R08587, EC 3.2.2.26). Catalysed by futalosine hydrolase: Dde_3188.
Step 5: Dehypoxanthine futalosine => Cyclic dehypoxanthine futalosine. Dehypoxanthine futalosine + S-Adenosyl-L-methionine <=> Cyclic dehypoxanthine futalosine + 5'-Deoxyadenosine + L-Methionine (R08588, EC 1.21.98.1). Catalysed by cyclic dehypoxanthinyl futalosine synthase: Dde_0797.
Step 6: Cyclic dehypoxanthine futalosine => 1,4-Dihydroxy-6-naphthoate. Cyclic dehypoxanthine futalosine <=> 1,4-Dihydroxy-6-naphthoate + Glycerone (R08589, EC 4.1.99.29). Catalysed by 5,8-dihydroxy-2-naphthoate synthase: Dde_0799.

## Pyrimidine ribonucleotide biosynthesis, UMP => UDP/UTP,CDP/CTP (module M00052, complete in this genome)
Step 1: UMP <=> UDP. ATP + UMP <=> ADP + UDP (R00158, EC 2.7.4.22). Catalysed by uridylate kinase: Dde_1129.
Step 2: UDP <=> UTP. ATP + UDP <=> ADP + UTP (R00156, EC 2.7.4.6). Catalysed by nucleoside-diphosphate kinase: Dde_1439.
Step 3: UTP => CTP. ATP + UTP + Ammonia <=> ADP + Orthophosphate + CTP (R00571, EC 6.3.4.2). Catalysed by CTP synthase: Dde_1765. Alternatively: ATP + UTP + L-Glutamine + H2O <=> ADP + Orthophosphate + CTP + L-Glutamate (R00573, EC 6.3.4.2). Catalysed by CTP synthase: Dde_1765.
Step 4: CTP <=> CDP. ATP + CDP <=> ADP + CTP (R00570, EC 2.7.4.6). Catalysed by nucleoside-diphosphate kinase: Dde_1439.

## NAD biosynthesis, aspartate => quinolinate => NAD (module M00115, complete in this genome)
Step 1: L-Aspartate => Iminoaspartate. L-Aspartate + Oxygen <=> Iminoaspartate + Hydrogen peroxide (R00481, EC 1.4.3.16). Catalysed by L-aspartate oxidase: Dde_1829.
Step 2: Iminoaspartate => Quinolinate. Quinolinate + 2 H2O + Orthophosphate <=> Iminoaspartate + Glycerone phosphate (R04292, EC 2.5.1.72). Catalysed by quinolinate synthase: Dde_1830.
Step 3: Quinolinate => Nicotinate D-ribonucleotide. Nicotinate D-ribonucleotide + Diphosphate + CO2 <=> Quinolinate + 5-Phospho-alpha-D-ribose 1-diphosphate (R03348, EC 2.4.2.19). Catalysed by nicotinate-nucleotide pyrophosphorylase (carboxylating): Dde_1831.
Step 4: Nicotinate D-ribonucleotide => Deamino-NAD+. ATP + Nicotinate D-ribonucleotide <=> Diphosphate + Deamino-NAD+ (R03005, EC 2.7.7.18). Catalysed by nicotinate-nucleotide adenylyltransferase: Dde_1632.
Step 5: Deamino-NAD+ => NAD+. ATP + Deamino-NAD+ + L-Glutamine + H2O <=> AMP + Diphosphate + NAD+ + L-Glutamate (R00257, EC 6.3.5.1). Catalysed by NAD+ synthase (glutamine-hydrolysing): Dde_2091.

## Biotin biosynthesis, pimeloyl-ACP/CoA => biotin (module M00123, complete in this genome)
Step 1: Pimeloyl-[acyl-carrier protein] => 8-Amino-7-oxononanoate. Pimeloyl-[acyl-carrier protein] + L-Alanine <=> 8-Amino-7-oxononanoate + Acyl-carrier protein + CO2 (R10124, EC 2.3.1.47). Catalysed by 8-amino-7-oxononanoate synthase: Dde_2662.
Step 2: New starting compound: Pimeloyl-CoA => 8-Amino-7-oxononanoate. Pimeloyl-CoA + L-Alanine <=> 8-Amino-7-oxononanoate + CoA + CO2 (R03210, EC 2.3.1.47). Catalysed by 8-amino-7-oxononanoate synthase: Dde_2662.
Step 3: 8-Amino-7-oxononanoate => 7,8-Diaminononanoate. S-Adenosyl-L-methionine + 8-Amino-7-oxononanoate <=> S-Adenosyl-4-methylthio-2-oxobutanoate + 7,8-Diaminononanoate (R03231, EC 2.6.1.62). Catalysed by adenosylmethionine---8-amino-7-oxononanoate aminotransferase: Dde_2656.
Step 4: 7,8-Diaminononanoate => Dethiobiotin. ATP + 7,8-Diaminononanoate + CO2 <=> ADP + Orthophosphate + Dethiobiotin (R03182, EC 6.3.3.3). Catalysed by dethiobiotin synthetase: Dde_2663.
Step 5: Dethiobiotin => Biotin. Dethiobiotin + Sulfur donor + 2 S-Adenosyl-L-methionine + 2 e- + 2 H+ <=> Biotin + 2 L-Methionine + 2 5'-Deoxyadenosine (R01078, EC 2.8.1.6). Catalysed by biotin synthase: Dde_2277, Dde_2655.

## Adenine ribonucleotide biosynthesis, IMP => ADP,ATP (module M00049, complete in this genome)
Step 1: IMP => N6-(1,2-Dicarboxyethyl)-AMP. GTP + IMP + L-Aspartate <=> GDP + Orthophosphate + N6-(1,2-Dicarboxyethyl)-AMP (R01135, EC 6.3.4.4). Catalysed by adenylosuccinate synthase: Dde_0176.
Step 2: N6-(1,2-Dicarboxyethyl)-AMP => AMP. N6-(1,2-Dicarboxyethyl)-AMP <=> Fumarate + AMP (R01083, EC 4.3.2.2). Catalysed by adenylosuccinate lyase: Dde_3011.
Step 3: AMP => ADP. ATP + AMP <=> 2 ADP (R00127, EC 2.7.4.3). Catalysed by adenylate kinase: Dde_2028.
Step 4: ADP => ATP. ATP + NDP <=> ADP + Nucleoside triphosphate (R00331, EC 2.7.4.6). Catalysed by nucleoside-diphosphate kinase: Dde_1439.

## Lipoic acid biosynthesis, plants and bacteria, octanoyl-ACP => dihydrolipoyl-E2/H (module M00881, complete in this genome)
Step 1: Octanoyl-[acp] => [Lipoyl-carrier protein E2]-N6-octanoyl-L-lysine. Octanoyl-[acp] + Lipoyl-carrier protein E2 <=> [Lipoyl-carrier protein E2]-N6-octanoyl-L-lysine + Acyl-carrier protein (R12427, EC 2.3.1.181). Catalysed by lipoyl(octanoyl) transferase: Dde_2713.
Step 2: [Lipoyl-carrier protein E2]-N6-octanoyl-L-lysine => Enzyme N6-(dihydrolipoyl)lysine. [Lipoyl-carrier protein E2]-N6-octanoyl-L-lysine + [Fe-S] cluster scaffold protein carrying a [4Fe-4S]2+ cluster + 2 S-Adenosyl-L-methionine + 2 Reduced [2Fe-2S] ferredoxin + 8 H+ <=> Enzyme N6-(dihydrolipoyl)lysine + [Fe-S] cluster scaffold protein + 2 Hydrogen sulfide + 4 Fe2+ + 2 L-Methionine + 2 5'-Deoxyadenosine + 2 Oxidized [2Fe-2S] ferredoxin (R12423, EC 2.8.1.8). Catalysed by lipoyl synthase: Dde_2714.
Step 3: From the substrate of step 1: Octanoyl-[acp] => [Glycine cleavage system H]-N6-octanoyl-L-lysine. Octanoyl-[acp] + Glycine cleavage system H <=> [Glycine cleavage system H]-N6-octanoyl-L-lysine + Acyl-carrier protein (R12428, EC 2.3.1.181). Catalysed by lipoyl(octanoyl) transferase: Dde_2713.
Step 4: [Glycine cleavage system H]-N6-octanoyl-L-lysine => Dihydrolipoylprotein. [Glycine cleavage system H]-N6-octanoyl-L-lysine + [Fe-S] cluster scaffold protein carrying a [4Fe-4S]2+ cluster + 2 S-Adenosyl-L-methionine + 2 Reduced [2Fe-2S] ferredoxin + 8 H+ <=> Dihydrolipoylprotein + [Fe-S] cluster scaffold protein + 2 Hydrogen sulfide + 4 Fe2+ + 2 L-Methionine + 2 5'-Deoxyadenosine + 2 Oxidized [2Fe-2S] ferredoxin (R12424, EC 2.8.1.8). Catalysed by lipoyl synthase: Dde_2714.

## Heme biosynthesis, archaea, siroheme => heme (module M00847, complete in this genome)
Step 1: Siroheme => 12,18-Didecarboxysiroheme. Siroheme <=> 12,18-Didecarboxysiroheme + 2 CO2 (R12000, EC 4.1.1.111). Catalysed by siroheme decarboxylase: Dde_2578, Dde_3179.
Step 2: 12,18-Didecarboxysiroheme <=> Fe-coproporphyrin III (R12001). Catalysed by Fe-coproporphyrin III synthase: Dde_2575.
Step 3: Fe-coproporphyrin III => Heme. Fe-coproporphyrin III + 2 S-Adenosyl-L-methionine <=> Heme + 2 CO2 + 2 5'-Deoxyadenosine + 2 L-Methionine (R12002, EC 1.3.98.6). Catalysed by AdoMet-dependent heme synthase: Dde_2577.

## Cobalamin biosynthesis, anaerobic, uroporphyrinogen III => sirohydrochlorin => cobyrinate a,c-diamide (module M00924, partly present)
Step 1: Uroporphyrinogen III => Precorrin 2. 2 S-Adenosyl-L-methionine + Uroporphyrinogen III <=> 2 S-Adenosyl-L-homocysteine + Precorrin 2 (R03194, EC 2.1.1.107). Catalysed by uroporphyrinogen III methyltransferase / synthase: Dde_2837.
Step 2: Precorrin 2 => Sirohydrochlorin. Precorrin 2 + NAD+ <=> Sirohydrochlorin + NADH + H+ (R03947, EC 1.3.1.76). Catalysed by precorrin-2 dehydrogenase: Dde_2023.
Step 3: Sirohydrochlorin => Cobalt-sirohydrochlorin. Sirohydrochlorin + Cobalt ion <=> Cobalt-sirohydrochlorin + 2 H+ (R05807, EC 4.99.1.3). Catalysed by sirohydrochlorin cobaltochelatase: Dde_2181, Dde_3103.
Step 4: Cobalt-sirohydrochlorin => Cobalt-factor III. Cobalt-sirohydrochlorin + S-Adenosyl-L-methionine <=> Cobalt-factor III + S-Adenosyl-L-homocysteine (R05808, EC 2.1.1.151). Catalysed by precorrin-2/cobalt-factor-2 C20-methyltransferase: Dde_3107.
Step 5: Cobalt-factor III => Cobalt-precorrin 4. S-Adenosyl-L-methionine + Cobalt-factor III + Reduced acceptor <=> S-Adenosyl-L-homocysteine + Cobalt-precorrin 4 + Acceptor (R11580, EC 2.1.1.272). Catalysed by cobalt-precorrin 5A hydrolase / cobalt-factor III methyltransferase / precorrin-3B C17-methyltransferase: Dde_3181.
Step 6: Cobalt-precorrin 4 => Cobalt-precorrin 5A. Cobalt-precorrin 4 + S-Adenosyl-L-methionine <=> Cobalt-precorrin 5A + S-Adenosyl-L-homocysteine (R05810, EC 2.1.1.271). Catalysed by precorrin-4/cobalt-precorrin-4 C11-methyltransferase: Dde_0801.
Step 7: Cobalt-precorrin 5A => Cobalt-precorrin 5B. Cobalt-precorrin 5A + H2O <=> Cobalt-precorrin 5B + Acetaldehyde (R07772, EC 3.7.1.12). Catalysed by cobalt-precorrin 5A hydrolase / cobalt-factor III methyltransferase / precorrin-3B C17-methyltransferase: Dde_3181.
Step 8: Cobalt-precorrin 5B => Cobalt-precorrin 6. Cobalt-precorrin 5B + S-Adenosyl-L-methionine <=> Cobalt-precorrin 6 + S-Adenosyl-L-homocysteine (R07773, EC 2.1.1.195). Catalysed by cobalt-precorrin-5B (C1)-methyltransferase: Dde_0804.
Step 9: Cobalt-precorrin 6 => Cobalt-dihydro-precorrin 6. Reaction R05812. No gene is listed for this step.
Step 10: Cobalt-dihydro-precorrin 6 => Cobalt-precorrin 7. Cobalt-dihydro-precorrin 6 + S-Adenosyl-L-methionine <=> Cobalt-precorrin 7 + S-Adenosyl-L-homocysteine + CO2 (R07774, EC 2.1.1.196). Catalysed by precorrin-6B C5,15-methyltransferase / cobalt-precorrin-6B C5,C15-methyltransferase: Dde_0803.
Step 11: Cobalt-precorrin 7 => Cobalt-precorrin 8. Cobalt-precorrin 7 + S-Adenosyl-L-methionine <=> Cobalt-precorrin 8 + S-Adenosyl-L-homocysteine (R07775, EC 2.1.1.289). Catalysed by precorrin-6B C5,15-methyltransferase / cobalt-precorrin-6B C5,C15-methyltransferase: Dde_0803.
Step 12: Cobalt-precorrin 8 <=> Cobyrinate (R05814, EC 5.4.99.60). Catalysed by precorrin-8X/cobalt-precorrin-8 methylmutase: Dde_0342.
Step 13: Cobyrinate => Cob(II)yrinate a,c diamide. Cobyrinate + 2 L-Glutamine + 2 ATP + 2 H2O <=> Cob(II)yrinate a,c diamide + 2 L-Glutamate + 2 ADP + 2 Orthophosphate (R05815, EC 6.3.5.11). Catalysed by cobyrinic acid a,c-diamide synthase: Dde_0343, Dde_0529.

## Cobalamin biosynthesis, cobyrinate a,c-diamide => cobalamin (module M00122, partly present)
Step 1: Cob(II)yrinate a,c diamide => Adenosyl cobyrinate a,c diamide. 2 ATP + 2 Cob(II)yrinate a,c diamide + [Reduced NADPH---hemoprotein reductase] <=> 2 Triphosphate + 2 Adenosyl cobyrinate a,c diamide + [Oxidized NADPH---hemoprotein reductase] (R12184, EC 2.5.1.17). Catalysed by cob(I)alamin adenosyltransferase: Dde_1669.
Step 2: Adenosyl cobyrinate a,c diamide => Adenosyl cobyrinate hexaamide. Adenosyl cobyrinate a,c diamide + 4 L-Glutamine + 4 ATP + 4 H2O <=> Adenosyl cobyrinate hexaamide + 4 L-Glutamate + 4 Orthophosphate + 4 ADP (R05225, EC 6.3.5.10). Catalysed by adenosylcobyric acid synthase: Dde_1030.
Step 3: Adenosyl cobyrinate hexaamide => Adenosyl cobinamide. ATP + Adenosyl cobyrinate hexaamide + (R)-1-Aminopropan-2-ol <=> ADP + Orthophosphate + Adenosyl cobinamide (R07302, EC 6.3.1.10). Catalysed by adenosylcobinamide-phosphate synthase: Dde_1529.
Step 4: Adenosyl cobinamide => Adenosyl cobinamide phosphate. Adenosyl cobinamide + ATP <=> Adenosyl cobinamide phosphate + ADP (R05221, EC 2.7.1.156). Catalysed by adenosylcobinamide kinase / adenosylcobinamide-phosphate guanylyltransferase: Dde_3495. Alternatively: Adenosyl cobinamide + GTP <=> Adenosyl cobinamide phosphate + GDP (R06558, EC 2.7.1.156). Catalysed by adenosylcobinamide kinase / adenosylcobinamide-phosphate guanylyltransferase: Dde_3495.
- Alternative to steps 3-4: Adenosyl cobyrinate hexaamide => Adenosyl cobinamide phosphate. Adenosyl cobyrinate hexaamide + D-1-Aminopropan-2-ol O-phosphate + ATP <=> Adenosyl cobinamide phosphate + ADP + Orthophosphate (R06529, EC 6.3.1.10). Catalysed by adenosylcobinamide-phosphate synthase: Dde_1529.
Step 5: Adenosyl cobinamide phosphate => Adenosine-GDP-cobinamide. Adenosyl cobinamide phosphate + GTP <=> Adenosine-GDP-cobinamide + Diphosphate (R05222, EC 2.7.7.62). Catalysed by adenosylcobinamide kinase / adenosylcobinamide-phosphate guanylyltransferase: Dde_3495.
Step 6: New starting compound: Dimethylbenzimidazole => N1-(5-Phospho-alpha-D-ribosyl)-5,6-dimethylbenzimidazole. Nicotinate D-ribonucleotide + Dimethylbenzimidazole <=> Nicotinate + N1-(5-Phospho-alpha-D-ribosyl)-5,6-dimethylbenzimidazole + H+ (R04148, EC 2.4.2.21). Catalysed by nicotinate-nucleotide--dimethylbenzimidazole phosphoribosyltransferase: Dde_3777.
Step 7: N1-(5-Phospho-alpha-D-ribosyl)-5,6-dimethylbenzimidazole => alpha-Ribazole. Reaction R04594. No gene is listed for this step.
Step 8: Adenosine-GDP-cobinamide + alpha-Ribazole => Cobamide coenzyme. Cobamide coenzyme + GMP <=> Adenosine-GDP-cobinamide + alpha-Ribazole (R05223, EC 2.7.8.26). Catalysed by adenosylcobinamide-GDP ribazoletransferase: Dde_2704.

## Riboflavin biosynthesis, plants and bacteria, GTP => riboflavin/FMN/FAD (module M00125, partly present)
Step 1: GTP => 2,5-Diamino-6-(5-phospho-D-ribosylamino)pyrimidin-4(3H)-one. GTP + 4 H2O <=> Formate + 2,5-Diamino-6-(5-phospho-D-ribosylamino)pyrimidin-4(3H)-one + 2 Orthophosphate (R00425, EC 3.5.4.25). Catalysed by 3,4-dihydroxy 2-butanone 4-phosphate synthase / GTP cyclohydrolase II: Dde_2436.
Step 2: 2,5-Diamino-6-(5-phospho-D-ribosylamino)pyrimidin-4(3H)-one => 5-Amino-6-(5'-phosphoribosylamino)uracil. 2,5-Diamino-6-(5-phospho-D-ribosylamino)pyrimidin-4(3H)-one + H2O <=> 5-Amino-6-(5'-phosphoribosylamino)uracil + Ammonia (R03459, EC 3.5.4.26). Catalysed by diaminohydroxyphosphoribosylaminopyrimidine deaminase / 5-amino-6-(5-phosphoribosylamino)uracil reductase: Dde_2434.
Step 3: 5-Amino-6-(5'-phosphoribosylamino)uracil => 5-Amino-6-(5'-phospho-D-ribitylamino)uracil. 5-Amino-6-(5'-phospho-D-ribitylamino)uracil + NADP+ <=> 5-Amino-6-(5'-phosphoribosylamino)uracil + NADPH + H+ (R03458, EC 1.1.1.193). Catalysed by diaminohydroxyphosphoribosylaminopyrimidine deaminase / 5-amino-6-(5-phosphoribosylamino)uracil reductase: Dde_2434.
Step 4: 5-Amino-6-(5'-phospho-D-ribitylamino)uracil => 5-Amino-6-(1-D-ribitylamino)uracil. Reaction R07280. No gene is listed for this step.
Step 5: New starting compound: D-Ribulose 5-phosphate => L-3,4-Dihydroxybutan-2-one 4-phosphate. D-Ribulose 5-phosphate <=> L-3,4-Dihydroxybutan-2-one 4-phosphate + Formate (R07281, EC 4.1.99.12). Catalysed by 3,4-dihydroxy 2-butanone 4-phosphate synthase: Dde_1050; 3,4-dihydroxy 2-butanone 4-phosphate synthase / GTP cyclohydrolase II: Dde_2436.
Step 6: 5-Amino-6-(1-D-ribitylamino)uracil + L-3,4-Dihydroxybutan-2-one 4-phosphate => 6,7-Dimethyl-8-(D-ribityl)lumazine. 5-Amino-6-(1-D-ribitylamino)uracil + L-3,4-Dihydroxybutan-2-one 4-phosphate <=> 6,7-Dimethyl-8-(D-ribityl)lumazine + 2 H2O + Orthophosphate (R04457, EC 2.5.1.78). Catalysed by 6,7-dimethyl-8-ribityllumazine synthase: Dde_2437.
Step 7: 6,7-Dimethyl-8-(D-ribityl)lumazine => Riboflavin. 2 6,7-Dimethyl-8-(D-ribityl)lumazine <=> Riboflavin + 5-Amino-6-(1-D-ribitylamino)uracil (R00066, EC 2.5.1.9). Catalysed by riboflavin synthase: Dde_2435.
Step 8: Riboflavin => FMN. ATP + Riboflavin <=> ADP + FMN (R00549, EC 2.7.1.26). Catalysed by riboflavin kinase / FMN adenylyltransferase: Dde_3505.
Step 9: FMN => FAD. ATP + FMN <=> Diphosphate + FAD (R00161, EC 2.7.7.2). Catalysed by riboflavin kinase / FMN adenylyltransferase: Dde_3505.

## Pimeloyl-ACP biosynthesis, BioC-BioH pathway, malonyl-ACP => pimeloyl-ACP (module M00572, partly present)
Step 1: Malonyl-[acyl-carrier protein] => Malonyl-[acp] methyl ester. Reaction R09543. No gene is listed for this step.
Step 2: Malonyl-[acp] methyl ester => 3-Ketoglutaryl-[acp] methyl ester. Malonyl-[acp] methyl ester + Malonyl-[acyl-carrier protein] <=> 3-Ketoglutaryl-[acp] methyl ester + CO2 + Acyl-carrier protein (R10115, EC 2.3.1.179). Catalysed by 3-oxoacyl-[acyl-carrier-protein] synthase II: Dde_2431, Dde_2660.
Step 3: 3-Ketoglutaryl-[acp] methyl ester => 3-Hydroxyglutaryl-[acp] methyl ester. 3-Ketoglutaryl-[acp] methyl ester + NADPH + H+ <=> 3-Hydroxyglutaryl-[acp] methyl ester + NADP+ (R10116, EC 1.1.1.100). Catalysed by 3-oxoacyl-[acyl-carrier protein] reductase: Dde_2429, Dde_2658.
Step 4: 3-Hydroxyglutaryl-[acp] methyl ester => Enoylglutaryl-[acp] methyl ester. 3-Hydroxyglutaryl-[acp] methyl ester <=> Enoylglutaryl-[acp] methyl ester + H2O (R10117, EC 4.2.1.59). Catalysed by 3-hydroxyacyl-[acyl-carrier-protein] dehydratase: Dde_1373, Dde_2657.
Step 5: Enoylglutaryl-[acp] methyl ester => Glutaryl-[acp] methyl ester. Enoylglutaryl-[acp] methyl ester + NADPH + H+ <=> Glutaryl-[acp] methyl ester + NADP+ (R10118, EC 1.3.1.10). Catalysed by enoyl-[acyl-carrier protein] reductase I: Dde_1006.
Step 6: Glutaryl-[acp] methyl ester => 3-Ketopimeloyl-[acp] methyl ester. Glutaryl-[acp] methyl ester + Malonyl-[acyl-carrier protein] <=> 3-Ketopimeloyl-[acp] methyl ester + CO2 + Acyl-carrier protein (R10119, EC 2.3.1.179). Catalysed by 3-oxoacyl-[acyl-carrier-protein] synthase II: Dde_2431, Dde_2660.
Step 7: 3-Ketopimeloyl-[acp] methyl ester => 3-Hydroxypimeloyl-[acp] methyl ester. 3-Ketopimeloyl-[acp] methyl ester + NADPH + H+ <=> 3-Hydroxypimeloyl-[acp] methyl ester + NADP+ (R10120, EC 1.1.1.100). Catalysed by 3-oxoacyl-[acyl-carrier protein] reductase: Dde_2429, Dde_2658.
Step 8: 3-Hydroxypimeloyl-[acp] methyl ester => Enoylpimeloyl-[acp] methyl ester. 3-Hydroxypimeloyl-[acp] methyl ester <=> Enoylpimeloyl-[acp] methyl ester + H2O (R10121, EC 4.2.1.59). Catalysed by 3-hydroxyacyl-[acyl-carrier-protein] dehydratase: Dde_1373, Dde_2657.
Step 9: Enoylpimeloyl-[acp] methyl ester => Pimeloyl-[acyl-carrier protein] methyl ester. Enoylpimeloyl-[acp] methyl ester + NADPH + H+ <=> Pimeloyl-[acyl-carrier protein] methyl ester + NADP+ (R10122, EC 1.3.1.10). Catalysed by enoyl-[acyl-carrier protein] reductase I: Dde_1006.
Step 10: Pimeloyl-[acyl-carrier protein] methyl ester => Pimeloyl-[acyl-carrier protein]. Reaction R09725. No gene is listed for this step.

## Cobalamin biosynthesis, aerobic, uroporphyrinogen III => precorrin 2 => cobyrinate a,c-diamide (module M00925, partly present)
Step 1: Uroporphyrinogen III => Precorrin 2. Reaction R03194 (Dde_2837), as in step 1 of module M00924.
Step 2: Precorrin 2 => Precorrin 3A. S-Adenosyl-L-methionine + Precorrin 2 <=> S-Adenosyl-L-homocysteine + Precorrin 3A + H+ (R03948, EC 2.1.1.130). Catalysed by precorrin-2/cobalt-factor-2 C20-methyltransferase: Dde_3107.
Step 3: Precorrin 3A => Precorrin 3B. Reaction R05217. No gene is listed for this step.
Step 4: Precorrin 3B => Precorrin 4. S-Adenosyl-L-methionine + Precorrin 3B <=> S-Adenosyl-L-homocysteine + Precorrin 4 (R05180, EC 2.1.1.131). Catalysed by cobalt-precorrin 5A hydrolase / cobalt-factor III methyltransferase / precorrin-3B C17-methyltransferase: Dde_3181.
Step 5: Precorrin 4 => Precorrin 5. S-Adenosyl-L-methionine + Precorrin 4 <=> S-Adenosyl-L-homocysteine + Precorrin 5 (R05181, EC 2.1.1.133). Catalysed by precorrin-4/cobalt-precorrin-4 C11-methyltransferase: Dde_0801.
Step 6: Precorrin 5 => Precorrin 6X. Reaction R05219. No gene is listed for this step.
Step 7: Precorrin 6X => Precorrin 6Y. Reaction R05150. No gene is listed for this step.
